One subsystem of Mus musculus (SchroederLabWSU/ecMMU1868-TPS), a genome-scale metabolic model of Mus musculus: 6163 reactions and 291 genes (part 9 of 33).

1295. Dehydroepiandrosterone sulfate transport via bicarbonate countertransport
   3Beta-Hydroxyandrost-5-En-17-One 3-Sulfate [extracellular] + Bicarbonate [cytoplasm] => 3Beta-Hydroxyandrost-5-En-17-One 3-Sulfate [cytoplasm] + Bicarbonate [extracellular]
   Genes: Slco2b1
   MetaNetX MNXR97396

1296. Dhea Transport by ABCa11
   ATP [cytoplasm] + 3Beta-Hydroxyandrost-5-En-17-One 3-Sulfate [cytoplasm] + H2O [cytoplasm] => ADP [cytoplasm] + 3Beta-Hydroxyandrost-5-En-17-One 3-Sulfate [extracellular] + H+ [cytoplasm] + Orthophosphate [cytoplasm]
   Genes: Abcc4

1297. Dehydroepiandrosterone sulfate transport via bicarbonate countertransport
   3Beta-Hydroxyandrost-5-En-17-One 3-Sulfate [extracellular] + Bicarbonate [cytoplasm] => 3Beta-Hydroxyandrost-5-En-17-One 3-Sulfate [cytoplasm] + Bicarbonate [extracellular]
   Genes: Slco1a5
   MetaNetX MNXR97396

1298. Dehydroepiandrosterone sulfate transport via bicarbonate countertransport (reversible)
   3Beta-Hydroxyandrost-5-En-17-One 3-Sulfate [cytoplasm] + Bicarbonate [extracellular] => 3Beta-Hydroxyandrost-5-En-17-One 3-Sulfate [extracellular] + Bicarbonate [cytoplasm]
   Genes: Slco2b1
   MetaNetX MNXR97396

1299. Dehydroepiandrosterone sulfate transport via bicarbonate countertransport
   3Beta-Hydroxyandrost-5-En-17-One 3-Sulfate [extracellular] + Bicarbonate [cytoplasm] => 3Beta-Hydroxyandrost-5-En-17-One 3-Sulfate [cytoplasm] + Bicarbonate [extracellular]
   Genes: Slco1b2
   MetaNetX MNXR97396

1300. Dehydroepiandrosterone sulfate transport via bicarbonate countertransport (reversible)
   3Beta-Hydroxyandrost-5-En-17-One 3-Sulfate [cytoplasm] + Bicarbonate [extracellular] => 3Beta-Hydroxyandrost-5-En-17-One 3-Sulfate [extracellular] + Bicarbonate [cytoplasm]
   Genes: Slco1a5
   MetaNetX MNXR97396

1301. HMR 9623
   2-Oxoglutarate [cytoplasm] + 3Beta-Hydroxyandrost-5-En-17-One 3-Sulfate [extracellular] => 2-Oxoglutarate [extracellular] + 3Beta-Hydroxyandrost-5-En-17-One 3-Sulfate [cytoplasm]
   Genes: Slc22a7

1302. Transport of 2-Hydroxy-Glutarate, Extracellular, Antiport
   2-Hydroxy-Glutarate [cytoplasm] + 2-Oxoglutarate [extracellular] => 2-Hydroxy-Glutarate [extracellular] + 2-Oxoglutarate [cytoplasm]
   Genes: Slc22a8

1303. Transport of 2-Hydroxy-Glutarate, Extracellular, Antiport (reversible)
   2-Hydroxy-Glutarate [extracellular] + 2-Oxoglutarate [cytoplasm] => 2-Hydroxy-Glutarate [cytoplasm] + 2-Oxoglutarate [extracellular]
   Genes: Slc22a8

1304. Transport of 2-Hydroxy-Glutarate, Extracellular
   2-Hydroxy-Glutarate [cytoplasm] => 2-Hydroxy-Glutarate [extracellular]

1305. Transport of 2-Oxoadipate by Alpha-Ketoglutarate Antiport
   2-Oxoadipate [cytoplasm] + 2-Oxoglutarate [extracellular] => 2-Oxoadipate [extracellular] + 2-Oxoglutarate [cytoplasm]

1306. Transport of 2-Oxoadipate by Alpha-Ketoglutarate Antiport (reversible)
   2-Oxoadipate [extracellular] + 2-Oxoglutarate [cytoplasm] => 2-Oxoadipate [cytoplasm] + 2-Oxoglutarate [extracellular]

1307. Transport of 3-Hydroxy-Glutarate, Extracellular, Antiport
   3-Hydroxy-Glutarate [cytoplasm] + 2-Oxoglutarate [extracellular] => 3-Hydroxy-Glutarate [extracellular] + 2-Oxoglutarate [cytoplasm]
   Genes: Slc22a8

1308. Transport of 3-Hydroxy-Glutarate, Extracellular, Antiport (reversible)
   3-Hydroxy-Glutarate [extracellular] + 2-Oxoglutarate [cytoplasm] => 3-Hydroxy-Glutarate [cytoplasm] + 2-Oxoglutarate [extracellular]
   Genes: Slc22a8

1309. Transport of 3-Hydroxy-Glutarate, Extracellular
   3-Hydroxy-Glutarate [cytoplasm] => 3-Hydroxy-Glutarate [extracellular]

1310. AKG transport via sodium symport
   2-Oxoglutarate [extracellular] + 3 Sodium [extracellular] => 2-Oxoglutarate [cytoplasm] + 3 Sodium [cytoplasm]
   Genes: Slc13a3
   MetaNetX MNXR95662

1311. AKG transport via sodium symport (reversible)
   2-Oxoglutarate [cytoplasm] + 3 Sodium [cytoplasm] => 2-Oxoglutarate [extracellular] + 3 Sodium [extracellular]
   Genes: Slc13a3
   MetaNetX MNXR95662

1312. Transport by Oat1/Oat3 into Extracellular Space (reversible)
   5-Hydroxytryptophol [cytoplasm] + 2-Oxoglutarate [extracellular] => 5-Hydroxytryptophol [extracellular] + 2-Oxoglutarate [cytoplasm]
   Genes: Slc22a6

1313. Transport by Oat1/Oat3 into Extracellular Space
   5-Hydroxytryptophol [extracellular] + 2-Oxoglutarate [cytoplasm] => 5-Hydroxytryptophol [cytoplasm] + 2-Oxoglutarate [extracellular]
   Genes: Slc22a6

1314. Transport by Oat1/Oat3 into Extracellular Space (reversible)
   5-Hydroxytryptophol [cytoplasm] + 2-Oxoglutarate [extracellular] => 5-Hydroxytryptophol [extracellular] + 2-Oxoglutarate [cytoplasm]
   Genes: Slc22a8

1315. Transport by Oat1/Oat3 into Extracellular Space
   5-Hydroxytryptophol [extracellular] + 2-Oxoglutarate [cytoplasm] => 5-Hydroxytryptophol [cytoplasm] + 2-Oxoglutarate [extracellular]
   Genes: Slc22a8

1316. Folate Transport by Oat1 (reversible)
   2-Oxoglutarate [extracellular] + Folate [cytoplasm] + Sodium [cytoplasm] => 2-Oxoglutarate [cytoplasm] + Folate [extracellular] + Sodium [extracellular]
   Genes: Slc22a6

1317. Folate Transport by Oat1
   2-Oxoglutarate [cytoplasm] + Folate [extracellular] + Sodium [extracellular] => 2-Oxoglutarate [extracellular] + Folate [cytoplasm] + Sodium [cytoplasm]
   Genes: Slc22a6

1318. Transport of Glutarate, Extracellular, Antiport
   2-Oxoglutarate [extracellular] + Glutarate [cytoplasm] => 2-Oxoglutarate [cytoplasm] + Glutarate [extracellular]
   Genes: Slc22a8

1319. Transport of Glutarate, Extracellular, Antiport (reversible)
   2-Oxoglutarate [cytoplasm] + Glutarate [extracellular] => 2-Oxoglutarate [extracellular] + Glutarate [cytoplasm]
   Genes: Slc22a8

1320. Transport of Homovanillate by Oat3
   2-Oxoglutarate [extracellular] + Homovanillate [cytoplasm] => 2-Oxoglutarate [cytoplasm] + Homovanillate [extracellular]
   Genes: Slc22a8

1321. HMR 9624
   2-Oxoglutarate [cytoplasm] + Estrone 3-Sulfate [extracellular] => 2-Oxoglutarate [extracellular] + Estrone 3-Sulfate [cytoplasm]
   Genes: Slc22a7

1322. Transport of Kynurenic Acid (reversible)
   2-Oxoglutarate [extracellular] + Kynurenic Acid [cytoplasm] => 2-Oxoglutarate [cytoplasm] + Kynurenic Acid [extracellular]
   Genes: Slc22a6

1323. Transport of Homovanillate by Oat3 (reversible)
   2-Oxoglutarate [cytoplasm] + Homovanillate [extracellular] => 2-Oxoglutarate [extracellular] + Homovanillate [cytoplasm]
   Genes: Slc22a8

1324. Transport of Kynurenic Acid (reversible)
   2-Oxoglutarate [extracellular] + Kynurenic Acid [cytoplasm] => 2-Oxoglutarate [cytoplasm] + Kynurenic Acid [extracellular]
   Genes: Slc22a8

1325. Transport of Kynurenic Acid
   2-Oxoglutarate [cytoplasm] + Kynurenic Acid [extracellular] => 2-Oxoglutarate [extracellular] + Kynurenic Acid [cytoplasm]
   Genes: Slc22a6

1326. TCDB:2.A.29.2.4 TCDB:2.A.29.16.1
   2-Oxoglutarate [extracellular] + Sodium [extracellular] => 2-Oxoglutarate [cytoplasm] + Sodium [cytoplasm]
   Genes: Slc25a19
   MetaNetX MNXR95660

1327. Transport of Kynurenic Acid
   2-Oxoglutarate [cytoplasm] + Kynurenic Acid [extracellular] => 2-Oxoglutarate [extracellular] + Kynurenic Acid [cytoplasm]
   Genes: Slc22a8

1328. TCDB:2.A.29.2.4 TCDB:2.A.29.16.1
   2-Oxoglutarate [extracellular] + Sodium [extracellular] => 2-Oxoglutarate [cytoplasm] + Sodium [cytoplasm]
   Genes: Slc25a21
   MetaNetX MNXR95660

1329. Major Facilitator(MFS) TCDB:2.A.1.13.1
   2-Oxoglutarate [cytoplasm] + Pyruvate [extracellular] => 2-Oxoglutarate [extracellular] + Pyruvate [cytoplasm]
   Genes: Slc16a1
   MetaNetX MNXR105995

1330. Major Facilitator(MFS) TCDB:2.A.1.13.1 (reversible)
   2-Oxoglutarate [extracellular] + Pyruvate [cytoplasm] => 2-Oxoglutarate [cytoplasm] + Pyruvate [extracellular]
   Genes: Slc16a1
   MetaNetX MNXR105995

1331. Major Facilitator(MFS) TCDB:2.A.1.13.1 (reversible)
   Acetate [extracellular] + 2-Oxoglutarate [cytoplasm] => Acetate [cytoplasm] + 2-Oxoglutarate [extracellular]
   Genes: Slc16a1
   MetaNetX MNXR106003

1332. Acetate reversible transport via proton symport (reversible)
   Acetate [cytoplasm] + H+ [cytoplasm] => Acetate [extracellular] + H+ [extracellular]
   MetaNetX MNXR95429

1333. Acetate reversible transport via proton symport
   Acetate [extracellular] + H+ [extracellular] => Acetate [cytoplasm] + H+ [cytoplasm]
   MetaNetX MNXR95429

1334. Major Facilitator(MFS) TCDB:2.A.1.13.1 (reversible)
   Acetate [cytoplasm] + Acetoacetate [extracellular] => Acetate [extracellular] + Acetoacetate [cytoplasm]
   Genes: Slc16a1
   MetaNetX MNXR105982

1335. Active transport
   Acetate [extracellular] + Sodium [extracellular] => Acetate [cytoplasm] + Sodium [cytoplasm]
   MetaNetX MNXR95430

1336. Major Facilitator(MFS) TCDB:2.A.1.13.1 (reversible)
   2-Hydroxybutyrate [extracellular] + Acetate [cytoplasm] => 2-Hydroxybutyrate [cytoplasm] + Acetate [extracellular]
   Genes: Slc16a1
   MetaNetX MNXR143448

1337. 2 hydroxybutyrate cotransport with proton (reversible)
   2-Hydroxybutyrate [cytoplasm] + H+ [cytoplasm] => 2-Hydroxybutyrate [extracellular] + H+ [extracellular]
   Genes: Slc16a3
   MetaNetX MNXR141019

1338. 2 hydroxybutyrate cotransport with proton
   2-Hydroxybutyrate [extracellular] + H+ [extracellular] => 2-Hydroxybutyrate [cytoplasm] + H+ [cytoplasm]
   Genes: Slc16a3
   MetaNetX MNXR141019

1339. 2 hydroxybutyrate cotransport with proton (reversible)
   2-Hydroxybutyrate [cytoplasm] + H+ [cytoplasm] => 2-Hydroxybutyrate [extracellular] + H+ [extracellular]
   Genes: Slc16a7
   MetaNetX MNXR141019

1340. 2 hydroxybutyrate cotransport with proton
   2-Hydroxybutyrate [extracellular] + H+ [extracellular] => 2-Hydroxybutyrate [cytoplasm] + H+ [cytoplasm]
   Genes: Slc16a7
   MetaNetX MNXR141019

1341. 2 hydroxybutyrate cotransport with proton (reversible)
   2-Hydroxybutyrate [cytoplasm] + H+ [cytoplasm] => 2-Hydroxybutyrate [extracellular] + H+ [extracellular]
   Genes: Slc16a1
   MetaNetX MNXR141019

1342. 2 hydroxybutyrate cotransport with proton
   2-Hydroxybutyrate [extracellular] + H+ [extracellular] => 2-Hydroxybutyrate [cytoplasm] + H+ [cytoplasm]
   Genes: Slc16a1
   MetaNetX MNXR141019

1343. Major Facilitator(MFS) TCDB:2.A.1.13.1 (reversible)
   2-Hydroxybutyrate [cytoplasm] + Acetoacetate [extracellular] => 2-Hydroxybutyrate [extracellular] + Acetoacetate [cytoplasm]
   Genes: Slc16a1
   MetaNetX MNXR143446

1344. Major Facilitator(MFS) TCDB:2.A.1.13.1
   2-Hydroxybutyrate [extracellular] + Acetoacetate [cytoplasm] => 2-Hydroxybutyrate [cytoplasm] + Acetoacetate [extracellular]
   Genes: Slc16a1
   MetaNetX MNXR143446

1345. Major Facilitator(MFS) TCDB:2.A.1.13.1
   2-Hydroxybutyrate [cytoplasm] + Pyruvate [extracellular] => 2-Hydroxybutyrate [extracellular] + Pyruvate [cytoplasm]
   Genes: Slc16a1
   MetaNetX MNXR143447

1346. Major Facilitator(MFS) TCDB:2.A.1.13.1 (reversible)
   2-Hydroxybutyrate [extracellular] + Pyruvate [cytoplasm] => 2-Hydroxybutyrate [cytoplasm] + Pyruvate [extracellular]
   Genes: Slc16a1
   MetaNetX MNXR143447

1347. Major Facilitator(MFS) TCDB:2.A.1.13.1
   2-Hydroxybutyrate [cytoplasm] + Acetate [extracellular] => 2-Hydroxybutyrate [extracellular] + Acetate [cytoplasm]
   Genes: Slc16a1
   MetaNetX MNXR143448

1348. Major Facilitator(MFS) TCDB:2.A.1.13.1 (reversible)
   2-Hydroxybutyrate [extracellular] + Formate [cytoplasm] => 2-Hydroxybutyrate [cytoplasm] + Formate [extracellular]
   Genes: Slc16a1
   MetaNetX MNXR143449

1349. Major Facilitator(MFS) TCDB:2.A.1.13.1
   2-Hydroxybutyrate [cytoplasm] + Formate [extracellular] => 2-Hydroxybutyrate [extracellular] + Formate [cytoplasm]
   Genes: Slc16a1
   MetaNetX MNXR143449

1350. Major Facilitator(MFS) TCDB:2.A.1.13.1 (reversible)
   2-Hydroxybutyrate [extracellular] + Propionate [cytoplasm] => 2-Hydroxybutyrate [cytoplasm] + Propionate [extracellular]
   Genes: Slc16a1
   MetaNetX MNXR143450

1351. Major Facilitator(MFS) TCDB:2.A.1.13.1
   2-Hydroxybutyrate [cytoplasm] + Propionate [extracellular] => 2-Hydroxybutyrate [extracellular] + Propionate [cytoplasm]
   Genes: Slc16a1
   MetaNetX MNXR143450

1352. Major Facilitator(MFS) TCDB:2.A.1.13.1 (reversible)
   2-Hydroxybutyrate [extracellular] + (S)-Lactate [cytoplasm] => 2-Hydroxybutyrate [cytoplasm] + (S)-Lactate [extracellular]
   Genes: Slc16a1
   MetaNetX MNXR143451

1353. Major Facilitator(MFS) TCDB:2.A.1.13.1
   2-Hydroxybutyrate [cytoplasm] + (S)-Lactate [extracellular] => 2-Hydroxybutyrate [extracellular] + (S)-Lactate [cytoplasm]
   Genes: Slc16a1
   MetaNetX MNXR143451

1354. Major Facilitator(MFS) TCDB:2.A.1.13.1 (reversible)
   2-Hydroxybutyrate [extracellular] + Butyrate [cytoplasm] => 2-Hydroxybutyrate [cytoplasm] + Butyrate [extracellular]
   Genes: Slc16a1
   MetaNetX MNXR143452

1355. Major Facilitator(MFS) TCDB:2.A.1.13.1
   2-Hydroxybutyrate [cytoplasm] + Butyrate [extracellular] => 2-Hydroxybutyrate [extracellular] + Butyrate [cytoplasm]
   Genes: Slc16a1
   MetaNetX MNXR143452

1356. Major Facilitator(MFS) TCDB:2.A.1.13.1 (reversible)
   2-Hydroxybutyrate [extracellular] + All-Trans-Retinoate [cytoplasm] => 2-Hydroxybutyrate [cytoplasm] + All-Trans-Retinoate [extracellular]
   Genes: Slc16a1
   MetaNetX MNXR143453

1357. Major Facilitator(MFS) TCDB:2.A.1.13.1
   2-Hydroxybutyrate [cytoplasm] + All-Trans-Retinoate [extracellular] => 2-Hydroxybutyrate [extracellular] + All-Trans-Retinoate [cytoplasm]
   Genes: Slc16a1
   MetaNetX MNXR143453

1358. Major Facilitator(MFS) TCDB:2.A.1.13.1 (reversible)
   2-Hydroxybutyrate [extracellular] + 2-Oxoglutarate [cytoplasm] => 2-Hydroxybutyrate [cytoplasm] + 2-Oxoglutarate [extracellular]
   Genes: Slc16a1
   MetaNetX MNXR143454

1359. Major Facilitator(MFS) TCDB:2.A.1.13.1
   2-Hydroxybutyrate [cytoplasm] + 2-Oxoglutarate [extracellular] => 2-Hydroxybutyrate [extracellular] + 2-Oxoglutarate [cytoplasm]
   Genes: Slc16a1
   MetaNetX MNXR143454

1360. Major Facilitator(MFS) TCDB:2.A.1.13.1 (reversible)
   2-Hydroxybutyrate [extracellular] + (R)-3-Hydroxybutyrate [cytoplasm] => 2-Hydroxybutyrate [cytoplasm] + (R)-3-Hydroxybutyrate [extracellular]
   Genes: Slc16a1
   MetaNetX MNXR143455

1361. Major Facilitator(MFS) TCDB:2.A.1.13.1
   2-Hydroxybutyrate [cytoplasm] + (R)-3-Hydroxybutyrate [extracellular] => 2-Hydroxybutyrate [extracellular] + (R)-3-Hydroxybutyrate [cytoplasm]
   Genes: Slc16a1
   MetaNetX MNXR143455

1362. (R)-3-Hydroxybutanoate transport via H+ symport (reversible)
   (R)-3-Hydroxybutyrate [cytoplasm] + H+ [cytoplasm] => (R)-3-Hydroxybutyrate [extracellular] + H+ [extracellular]
   MetaNetX MNXR96249

1363. (R)-3-Hydroxybutanoate transport via H+ symport
   (R)-3-Hydroxybutyrate [extracellular] + H+ [extracellular] => (R)-3-Hydroxybutyrate [cytoplasm] + H+ [cytoplasm]
   MetaNetX MNXR96249

1364. Major Facilitator(MFS) TCDB:2.A.1.13.1
   (R)-3-Hydroxybutyrate [cytoplasm] + Pyruvate [extracellular] => (R)-3-Hydroxybutyrate [extracellular] + Pyruvate [cytoplasm]
   Genes: Slc16a1
   MetaNetX MNXR106002

1365. Major Facilitator(MFS) TCDB:2.A.1.13.1 (reversible)
   (R)-3-Hydroxybutyrate [extracellular] + Pyruvate [cytoplasm] => (R)-3-Hydroxybutyrate [cytoplasm] + Pyruvate [extracellular]
   Genes: Slc16a1
   MetaNetX MNXR106002

1366. Major Facilitator(MFS) TCDB:2.A.1.13.1
   2-Oxoglutarate [extracellular] + (R)-3-Hydroxybutyrate [cytoplasm] => 2-Oxoglutarate [cytoplasm] + (R)-3-Hydroxybutyrate [extracellular]
   Genes: Slc16a1
   MetaNetX MNXR106010

1367. Major Facilitator(MFS) TCDB:2.A.1.13.1 (reversible)
   2-Oxoglutarate [cytoplasm] + Formate [extracellular] => 2-Oxoglutarate [extracellular] + Formate [cytoplasm]
   Genes: Slc16a1
   MetaNetX MNXR106004

1368. Major Facilitator(MFS) TCDB:2.A.1.13.1
   Acetate [cytoplasm] + 2-Oxoglutarate [extracellular] => Acetate [extracellular] + 2-Oxoglutarate [cytoplasm]
   Genes: Slc16a1
   MetaNetX MNXR106003

1369. Major Facilitator(MFS) TCDB:2.A.1.13.1
   Acetate [extracellular] + Acetoacetate [cytoplasm] => Acetate [cytoplasm] + Acetoacetate [extracellular]
   Genes: Slc16a1
   MetaNetX MNXR105982

1370. Major Facilitator(MFS) TCDB:2.A.1.13.1
   Acetate [cytoplasm] + Pyruvate [extracellular] => Acetate [extracellular] + Pyruvate [cytoplasm]
   Genes: Slc16a1
   MetaNetX MNXR105996

1371. Major Facilitator(MFS) TCDB:2.A.1.13.1 (reversible)
   Acetate [extracellular] + Pyruvate [cytoplasm] => Acetate [cytoplasm] + Pyruvate [extracellular]
   Genes: Slc16a1
   MetaNetX MNXR105996

1372. Major Facilitator(MFS) TCDB:2.A.1.13.1 (reversible)
   Acetate [cytoplasm] + Formate [extracellular] => Acetate [extracellular] + Formate [cytoplasm]
   Genes: Slc16a1
   MetaNetX MNXR106012

1373. Major Facilitator(MFS) TCDB:2.A.1.13.1
   Acetate [extracellular] + Formate [cytoplasm] => Acetate [cytoplasm] + Formate [extracellular]
   Genes: Slc16a1
   MetaNetX MNXR106012

1374. Major Facilitator(MFS) TCDB:2.A.1.13.1 (reversible)
   Acetate [cytoplasm] + Propionate [extracellular] => Acetate [extracellular] + Propionate [cytoplasm]
   Genes: Slc16a1
   MetaNetX MNXR106013

1375. Major Facilitator(MFS) TCDB:2.A.1.13.1
   Acetate [extracellular] + Propionate [cytoplasm] => Acetate [cytoplasm] + Propionate [extracellular]
   Genes: Slc16a1
   MetaNetX MNXR106013

1376. Major Facilitator(MFS) TCDB:2.A.1.13.1 (reversible)
   Acetate [cytoplasm] + (S)-Lactate [extracellular] => Acetate [extracellular] + (S)-Lactate [cytoplasm]
   Genes: Slc16a1
   MetaNetX MNXR106014

1377. Major Facilitator(MFS) TCDB:2.A.1.13.1
   Acetate [extracellular] + (S)-Lactate [cytoplasm] => Acetate [cytoplasm] + (S)-Lactate [extracellular]
   Genes: Slc16a1
   MetaNetX MNXR106014

1378. Major Facilitator(MFS) TCDB:2.A.1.13.1 (reversible)
   Acetate [cytoplasm] + Butyrate [extracellular] => Acetate [extracellular] + Butyrate [cytoplasm]
   Genes: Slc16a1
   MetaNetX MNXR106015

1379. Major Facilitator(MFS) TCDB:2.A.1.13.1
   Acetate [extracellular] + Butyrate [cytoplasm] => Acetate [cytoplasm] + Butyrate [extracellular]
   Genes: Slc16a1
   MetaNetX MNXR106015

1380. Major Facilitator(MFS) TCDB:2.A.1.13.1 (reversible)
   Acetate [cytoplasm] + All-Trans-Retinoate [extracellular] => Acetate [extracellular] + All-Trans-Retinoate [cytoplasm]
   Genes: Slc16a1
   MetaNetX MNXR106016

1381. Major Facilitator(MFS) TCDB:2.A.1.13.1
   Acetate [extracellular] + All-Trans-Retinoate [cytoplasm] => Acetate [cytoplasm] + All-Trans-Retinoate [extracellular]
   Genes: Slc16a1
   MetaNetX MNXR106016

1382. Major Facilitator(MFS) TCDB:2.A.1.13.1 (reversible)
   Acetate [cytoplasm] + (R)-3-Hydroxybutyrate [extracellular] => Acetate [extracellular] + (R)-3-Hydroxybutyrate [cytoplasm]
   Genes: Slc16a1
   MetaNetX MNXR106017

1383. Major Facilitator(MFS) TCDB:2.A.1.13.1
   Acetate [extracellular] + (R)-3-Hydroxybutyrate [cytoplasm] => Acetate [cytoplasm] + (R)-3-Hydroxybutyrate [extracellular]
   Genes: Slc16a1
   MetaNetX MNXR106017

1384. Major Facilitator(MFS) TCDB:2.A.1.13.1 (reversible)
   2-Oxoglutarate [cytoplasm] + (R)-3-Hydroxybutyrate [extracellular] => 2-Oxoglutarate [extracellular] + (R)-3-Hydroxybutyrate [cytoplasm]
   Genes: Slc16a1
   MetaNetX MNXR106010

1385. Major Facilitator(MFS) TCDB:2.A.1.13.1
   2-Oxoglutarate [extracellular] + Formate [cytoplasm] => 2-Oxoglutarate [cytoplasm] + Formate [extracellular]
   Genes: Slc16a1
   MetaNetX MNXR106004

1386. Major Facilitator(MFS) TCDB:2.A.1.13.1 (reversible)
   2-Oxoglutarate [cytoplasm] + Propionate [extracellular] => 2-Oxoglutarate [extracellular] + Propionate [cytoplasm]
   Genes: Slc16a1
   MetaNetX MNXR106005

1387. Major Facilitator(MFS) TCDB:2.A.1.13.1
   2-Oxoglutarate [extracellular] + Propionate [cytoplasm] => 2-Oxoglutarate [cytoplasm] + Propionate [extracellular]
   Genes: Slc16a1
   MetaNetX MNXR106005

1388. Major Facilitator(MFS) TCDB:2.A.1.13.1 (reversible)
   Acetoacetate [extracellular] + 2-Oxoglutarate [cytoplasm] => Acetoacetate [cytoplasm] + 2-Oxoglutarate [extracellular]
   Genes: Slc16a1
   MetaNetX MNXR106006

1389. Acetoacetate transport via proton symport (reversible)
   Acetoacetate [cytoplasm] + H+ [cytoplasm] => Acetoacetate [extracellular] + H+ [extracellular]
   Genes: Slc16a1
   MetaNetX MNXR95207

1390. Acetoacetate transport via proton symport
   Acetoacetate [extracellular] + H+ [extracellular] => Acetoacetate [cytoplasm] + H+ [cytoplasm]
   Genes: Slc16a1
   MetaNetX MNXR95207

1391. Acetoacetate transport via proton symport (reversible)
   Acetoacetate [cytoplasm] + H+ [cytoplasm] => Acetoacetate [extracellular] + H+ [extracellular]
   Genes: Slc16a7
   MetaNetX MNXR95207

1392. Acetoacetate transport via proton symport
   Acetoacetate [extracellular] + H+ [extracellular] => Acetoacetate [cytoplasm] + H+ [cytoplasm]
   Genes: Slc16a7
   MetaNetX MNXR95207

1393. Major Facilitator(MFS) TCDB:2.A.1.13.1
   Acetoacetate [cytoplasm] + Pyruvate [extracellular] => Acetoacetate [extracellular] + Pyruvate [cytoplasm]
   Genes: Slc16a1
   MetaNetX MNXR105475

1394. Major Facilitator(MFS) TCDB:2.A.1.13.1 (reversible)
   Acetoacetate [extracellular] + Pyruvate [cytoplasm] => Acetoacetate [cytoplasm] + Pyruvate [extracellular]
   Genes: Slc16a1
   MetaNetX MNXR105475

1395. Major Facilitator(MFS) TCDB:2.A.1.13.1
   Acetoacetate [cytoplasm] + Formate [extracellular] => Acetoacetate [extracellular] + Formate [cytoplasm]
   Genes: Slc16a1
   MetaNetX MNXR105983

1396. Major Facilitator(MFS) TCDB:2.A.1.13.1 (reversible)
   Acetoacetate [extracellular] + Formate [cytoplasm] => Acetoacetate [cytoplasm] + Formate [extracellular]
   Genes: Slc16a1
   MetaNetX MNXR105983

1397. Major Facilitator(MFS) TCDB:2.A.1.13.1
   Acetoacetate [cytoplasm] + Propionate [extracellular] => Acetoacetate [extracellular] + Propionate [cytoplasm]
   Genes: Slc16a1
   MetaNetX MNXR105984

1398. Major Facilitator(MFS) TCDB:2.A.1.13.1 (reversible)
   Acetoacetate [extracellular] + Propionate [cytoplasm] => Acetoacetate [cytoplasm] + Propionate [extracellular]
   Genes: Slc16a1
   MetaNetX MNXR105984

1399. Major Facilitator(MFS) TCDB:2.A.1.13.1
   Acetoacetate [cytoplasm] + (S)-Lactate [extracellular] => Acetoacetate [extracellular] + (S)-Lactate [cytoplasm]
   Genes: Slc16a1
   MetaNetX MNXR105985

1400. Major Facilitator(MFS) TCDB:2.A.1.13.1 (reversible)
   Acetoacetate [extracellular] + (S)-Lactate [cytoplasm] => Acetoacetate [cytoplasm] + (S)-Lactate [extracellular]
   Genes: Slc16a1
   MetaNetX MNXR105985

1401. Major Facilitator(MFS) TCDB:2.A.1.13.1
   Acetoacetate [cytoplasm] + All-Trans-Retinoate [extracellular] => Acetoacetate [extracellular] + All-Trans-Retinoate [cytoplasm]
   Genes: Slc16a1
   MetaNetX MNXR105986

1402. Major Facilitator(MFS) TCDB:2.A.1.13.1 (reversible)
   Acetoacetate [extracellular] + All-Trans-Retinoate [cytoplasm] => Acetoacetate [cytoplasm] + All-Trans-Retinoate [extracellular]
   Genes: Slc16a1
   MetaNetX MNXR105986

1403. Major Facilitator(MFS) TCDB:2.A.1.13.1
   Acetoacetate [cytoplasm] + 2-Oxoglutarate [extracellular] => Acetoacetate [extracellular] + 2-Oxoglutarate [cytoplasm]
   Genes: Slc16a1
   MetaNetX MNXR106006

1404. Major Facilitator(MFS) TCDB:2.A.1.13.1
   Acetoacetate [extracellular] + Butyrate [cytoplasm] => Acetoacetate [cytoplasm] + Butyrate [extracellular]
   Genes: Slc16a1
   MetaNetX MNXR106027

1405. Major Facilitator(MFS) TCDB:2.A.1.13.1 (reversible)
   Acetoacetate [cytoplasm] + Butyrate [extracellular] => Acetoacetate [extracellular] + Butyrate [cytoplasm]
   Genes: Slc16a1
   MetaNetX MNXR106027

1406. Major Facilitator(MFS) TCDB:2.A.1.13.1
   Acetoacetate [extracellular] + (R)-3-Hydroxybutyrate [cytoplasm] => Acetoacetate [cytoplasm] + (R)-3-Hydroxybutyrate [extracellular]
   Genes: Slc16a1
   MetaNetX MNXR106028

1407. Major Facilitator(MFS) TCDB:2.A.1.13.1 (reversible)
   Acetoacetate [cytoplasm] + (R)-3-Hydroxybutyrate [extracellular] => Acetoacetate [extracellular] + (R)-3-Hydroxybutyrate [cytoplasm]
   Genes: Slc16a1
   MetaNetX MNXR106028

1408. Major Facilitator(MFS) TCDB:2.A.1.13.1
   (R)-3-Hydroxybutyrate [cytoplasm] + Formate [extracellular] => (R)-3-Hydroxybutyrate [extracellular] + Formate [cytoplasm]
   Genes: Slc16a1
   MetaNetX MNXR106022

1409. Major Facilitator(MFS) TCDB:2.A.1.13.1 (reversible)
   (R)-3-Hydroxybutyrate [extracellular] + Formate [cytoplasm] => (R)-3-Hydroxybutyrate [cytoplasm] + Formate [extracellular]
   Genes: Slc16a1
   MetaNetX MNXR106022

1410. Major Facilitator(MFS) TCDB:2.A.1.13.1
   (R)-3-Hydroxybutyrate [cytoplasm] + Propionate [extracellular] => (R)-3-Hydroxybutyrate [extracellular] + Propionate [cytoplasm]
   Genes: Slc16a1
   MetaNetX MNXR106026

1411. Major Facilitator(MFS) TCDB:2.A.1.13.1 (reversible)
   (R)-3-Hydroxybutyrate [extracellular] + Propionate [cytoplasm] => (R)-3-Hydroxybutyrate [cytoplasm] + Propionate [extracellular]
   Genes: Slc16a1
   MetaNetX MNXR106026

1412. Major Facilitator(MFS) TCDB:2.A.1.13.1
   (R)-3-Hydroxybutyrate [cytoplasm] + (S)-Lactate [extracellular] => (R)-3-Hydroxybutyrate [extracellular] + (S)-Lactate [cytoplasm]
   Genes: Slc16a1
   MetaNetX MNXR106031

1413. Major Facilitator(MFS) TCDB:2.A.1.13.1 (reversible)
   (R)-3-Hydroxybutyrate [extracellular] + (S)-Lactate [cytoplasm] => (R)-3-Hydroxybutyrate [cytoplasm] + (S)-Lactate [extracellular]
   Genes: Slc16a1
   MetaNetX MNXR106031

1414. Major Facilitator(MFS) TCDB:2.A.1.13.1
   (R)-3-Hydroxybutyrate [cytoplasm] + Butyrate [extracellular] => (R)-3-Hydroxybutyrate [extracellular] + Butyrate [cytoplasm]
   Genes: Slc16a1
   MetaNetX MNXR106033

1415. Major Facilitator(MFS) TCDB:2.A.1.13.1 (reversible)
   (R)-3-Hydroxybutyrate [extracellular] + Butyrate [cytoplasm] => (R)-3-Hydroxybutyrate [cytoplasm] + Butyrate [extracellular]
   Genes: Slc16a1
   MetaNetX MNXR106033

1416. Major Facilitator(MFS) TCDB:2.A.1.13.1
   (R)-3-Hydroxybutyrate [cytoplasm] + All-Trans-Retinoate [extracellular] => (R)-3-Hydroxybutyrate [extracellular] + All-Trans-Retinoate [cytoplasm]
   Genes: Slc16a1
   MetaNetX MNXR106034

1417. Major Facilitator(MFS) TCDB:2.A.1.13.1 (reversible)
   (R)-3-Hydroxybutyrate [extracellular] + All-Trans-Retinoate [cytoplasm] => (R)-3-Hydroxybutyrate [cytoplasm] + All-Trans-Retinoate [extracellular]
   Genes: Slc16a1
   MetaNetX MNXR106034

1418. Retinoic acid transport (reversible)
   All-Trans-Retinoate [extracellular] => All-Trans-Retinoate [cytoplasm]
   MetaNetX MNXR103426

1419. Retinoic acid transport
   All-Trans-Retinoate [cytoplasm] => All-Trans-Retinoate [extracellular]
   MetaNetX MNXR103426

1420. Major Facilitator(MFS) TCDB:2.A.1.13.1 (reversible)
   Pyruvate [cytoplasm] + All-Trans-Retinoate [extracellular] => Pyruvate [extracellular] + All-Trans-Retinoate [cytoplasm]
   Genes: Slc16a1
   MetaNetX MNXR106001

1421. Pyruvate Transport by Smct1
   Sodium [extracellular] + Pyruvate [extracellular] => Sodium [cytoplasm] + Pyruvate [cytoplasm]
   Genes: Slc5a8

1422. Pyruvate Transport by Smct1 (reversible)
   Sodium [cytoplasm] + Pyruvate [cytoplasm] => Sodium [extracellular] + Pyruvate [extracellular]
   Genes: Slc5a8

1423. Pyruvate transport in via proton symport
   H+ [extracellular] + Pyruvate [extracellular] => H+ [cytoplasm] + Pyruvate [cytoplasm]
   Genes: Slc16a3
   MetaNetX MNXR103385

1424. Pyruvate transport in via proton symport (reversible)
   H+ [cytoplasm] + Pyruvate [cytoplasm] => H+ [extracellular] + Pyruvate [extracellular]
   Genes: Slc16a3
   MetaNetX MNXR103385

1425. Pyruvate transport in via proton symport
   H+ [extracellular] + Pyruvate [extracellular] => H+ [cytoplasm] + Pyruvate [cytoplasm]
   Genes: Slc16a7
   MetaNetX MNXR103385

1426. Pyruvate transport in via proton symport (reversible)
   H+ [cytoplasm] + Pyruvate [cytoplasm] => H+ [extracellular] + Pyruvate [extracellular]
   Genes: Slc16a7
   MetaNetX MNXR103385

1427. Pyruvate transport in via proton symport
   H+ [extracellular] + Pyruvate [extracellular] => H+ [cytoplasm] + Pyruvate [cytoplasm]
   Genes: Slc16a1
   MetaNetX MNXR103385

1428. Pyruvate transport in via proton symport (reversible)
   H+ [cytoplasm] + Pyruvate [cytoplasm] => H+ [extracellular] + Pyruvate [extracellular]
   Genes: Slc16a1
   MetaNetX MNXR103385

1429. Major Facilitator (Mfs) Tcdb:2.A.1.13.1
   Formate [cytoplasm] + Pyruvate [extracellular] => Formate [extracellular] + Pyruvate [cytoplasm]
   Genes: Slc16a1
   MetaNetX MNXR105997

1430. Major Facilitator (Mfs) Tcdb:2.A.1.13.1 (reversible)
   Formate [extracellular] + Pyruvate [cytoplasm] => Formate [cytoplasm] + Pyruvate [extracellular]
   Genes: Slc16a1
   MetaNetX MNXR105997

1431. Major Facilitator(MFS) TCDB:2.A.1.13.1 (reversible)
   Formate [cytoplasm] + Propionate [extracellular] => Formate [extracellular] + Propionate [cytoplasm]
   Genes: Slc16a1
   MetaNetX MNXR106018

1432. Major Facilitator(MFS) TCDB:2.A.1.13.1
   Formate [extracellular] + Propionate [cytoplasm] => Formate [cytoplasm] + Propionate [extracellular]
   Genes: Slc16a1
   MetaNetX MNXR106018

1433. Major Facilitator(MFS) TCDB:2.A.1.13.1 (reversible)
   Formate [cytoplasm] + (S)-Lactate [extracellular] => Formate [extracellular] + (S)-Lactate [cytoplasm]
   Genes: Slc16a1
   MetaNetX MNXR106019

1434. Major Facilitator(MFS) TCDB:2.A.1.13.1
   Formate [extracellular] + (S)-Lactate [cytoplasm] => Formate [cytoplasm] + (S)-Lactate [extracellular]
   Genes: Slc16a1
   MetaNetX MNXR106019

1435. Major Facilitator(MFS) TCDB:2.A.1.13.1 (reversible)
   Butyrate [extracellular] + Formate [cytoplasm] => Butyrate [cytoplasm] + Formate [extracellular]
   Genes: Slc16a1
   MetaNetX MNXR106020

1436. Butyrate Transport by Smct1 (reversible)
   Butyrate [cytoplasm] + Sodium [cytoplasm] => Butyrate [extracellular] + Sodium [extracellular]
   Genes: Slc5a8

1437. Butyrate Transport by Smct1
   Butyrate [extracellular] + Sodium [extracellular] => Butyrate [cytoplasm] + Sodium [cytoplasm]
   Genes: Slc5a8

1438. Butyrate transport via proton symport, reversible (reversible)
   Butyrate [cytoplasm] + H+ [cytoplasm] => Butyrate [extracellular] + H+ [extracellular]
   Genes: Slc16a1
   MetaNetX MNXR96353

1439. Butyrate transport via proton symport, reversible
   Butyrate [extracellular] + H+ [extracellular] => Butyrate [cytoplasm] + H+ [cytoplasm]
   Genes: Slc16a1
   MetaNetX MNXR96353

1440. Butyrate transport (diffusion) (reversible)
   Butyrate [cytoplasm] => Butyrate [extracellular]
   Genes: Slc27a6
   MetaNetX MNXR96352

1441. Butyrate transport (diffusion)
   Butyrate [extracellular] => Butyrate [cytoplasm]
   Genes: Slc27a6
   MetaNetX MNXR96352

1442. Butyrate transport (diffusion) (reversible)
   Butyrate [cytoplasm] => Butyrate [extracellular]
   Genes: Slc27a4
   MetaNetX MNXR96352

1443. Butyrate transport (diffusion)
   Butyrate [extracellular] => Butyrate [cytoplasm]
   Genes: Slc27a4
   MetaNetX MNXR96352

1444. Butyrate transport (diffusion) (reversible)
   Butyrate [cytoplasm] => Butyrate [extracellular]
   Genes: Fabp6
   MetaNetX MNXR96352

1445. Butyrate transport (diffusion)
   Butyrate [extracellular] => Butyrate [cytoplasm]
   Genes: Fabp6
   MetaNetX MNXR96352

1446. Butyrate transport (diffusion) (reversible)
   Butyrate [cytoplasm] => Butyrate [extracellular]
   Genes: Fabp4
   MetaNetX MNXR96352

1447. Butyrate transport (diffusion)
   Butyrate [extracellular] => Butyrate [cytoplasm]
   Genes: Fabp4
   MetaNetX MNXR96352

1448. Butyrate transport (diffusion) (reversible)
   Butyrate [cytoplasm] => Butyrate [extracellular]
   Genes: Fabp12
   MetaNetX MNXR96352

1449. Butyrate transport (diffusion)
   Butyrate [extracellular] => Butyrate [cytoplasm]
   Genes: Fabp12
   MetaNetX MNXR96352

1450. Butyrate transport (diffusion) (reversible)
   Butyrate [cytoplasm] => Butyrate [extracellular]
   Genes: Fabp9
   MetaNetX MNXR96352

1451. Butyrate transport (diffusion)
   Butyrate [extracellular] => Butyrate [cytoplasm]
   Genes: Fabp9
   MetaNetX MNXR96352

1452. Butyrate transport (diffusion) (reversible)
   Butyrate [cytoplasm] => Butyrate [extracellular]
   Genes: Fabp3
   MetaNetX MNXR96352

1453. Butyrate transport (diffusion)
   Butyrate [extracellular] => Butyrate [cytoplasm]
   Genes: Fabp3
   MetaNetX MNXR96352

1454. Butyrate transport (diffusion) (reversible)
   Butyrate [cytoplasm] => Butyrate [extracellular]
   Genes: Slc27a1
   MetaNetX MNXR96352

1455. Butyrate transport (diffusion)
   Butyrate [extracellular] => Butyrate [cytoplasm]
   Genes: Slc27a1
   MetaNetX MNXR96352

1456. Butyrate transport (diffusion) (reversible)
   Butyrate [cytoplasm] => Butyrate [extracellular]
   Genes: Cd36
   MetaNetX MNXR96352

1457. Butyrate transport (diffusion)
   Butyrate [extracellular] => Butyrate [cytoplasm]
   Genes: Cd36
   MetaNetX MNXR96352

1458. Butyrate transport (diffusion) (reversible)
   Butyrate [cytoplasm] => Butyrate [extracellular]
   Genes: Slc27a3
   MetaNetX MNXR96352

1459. Butyrate transport (diffusion)
   Butyrate [extracellular] => Butyrate [cytoplasm]
   Genes: Slc27a3
   MetaNetX MNXR96352

1460. Butyrate transport (diffusion) (reversible)
   Butyrate [cytoplasm] => Butyrate [extracellular]
   Genes: Fabp2
   MetaNetX MNXR96352

1461. Butyrate transport (diffusion)
   Butyrate [extracellular] => Butyrate [cytoplasm]
   Genes: Fabp2
   MetaNetX MNXR96352

1462. Butyrate transport (diffusion) (reversible)
   Butyrate [cytoplasm] => Butyrate [extracellular]
   Genes: Fabp1
   MetaNetX MNXR96352

1463. Butyrate transport (diffusion)
   Butyrate [extracellular] => Butyrate [cytoplasm]
   Genes: Fabp1
   MetaNetX MNXR96352

1464. Butyrate transport (diffusion) (reversible)
   Butyrate [cytoplasm] => Butyrate [extracellular]
   Genes: Fabp7
   MetaNetX MNXR96352

1465. Butyrate transport (diffusion)
   Butyrate [extracellular] => Butyrate [cytoplasm]
   Genes: Fabp7
   MetaNetX MNXR96352

1466. Butyrate transport (diffusion) (reversible)
   Butyrate [cytoplasm] => Butyrate [extracellular]
   Genes: Fabp5
   MetaNetX MNXR96352

1467. Butyrate transport (diffusion)
   Butyrate [extracellular] => Butyrate [cytoplasm]
   Genes: Fabp5
   MetaNetX MNXR96352

1468. Major Facilitator(MFS) TCDB:2.A.1.13.1
   Butyrate [cytoplasm] + Pyruvate [extracellular] => Butyrate [extracellular] + Pyruvate [cytoplasm]
   Genes: Slc16a1
   MetaNetX MNXR106000

1469. Major Facilitator(MFS) TCDB:2.A.1.13.1 (reversible)
   Butyrate [extracellular] + Pyruvate [cytoplasm] => Butyrate [cytoplasm] + Pyruvate [extracellular]
   Genes: Slc16a1
   MetaNetX MNXR106000

1470. Major Facilitator(MFS) TCDB:2.A.1.13.1
   2-Oxoglutarate [extracellular] + Butyrate [cytoplasm] => 2-Oxoglutarate [cytoplasm] + Butyrate [extracellular]
   Genes: Slc16a1
   MetaNetX MNXR106008

1471. Major Facilitator(MFS) TCDB:2.A.1.13.1 (reversible)
   2-Oxoglutarate [cytoplasm] + (S)-Lactate [extracellular] => 2-Oxoglutarate [extracellular] + (S)-Lactate [cytoplasm]
   Genes: Slc16a1
   MetaNetX MNXR106007

1472. Major Facilitator(MFS) TCDB:2.A.1.13.1
   2-Oxoglutarate [extracellular] + (S)-Lactate [cytoplasm] => 2-Oxoglutarate [cytoplasm] + (S)-Lactate [extracellular]
   Genes: Slc16a1
   MetaNetX MNXR106007

1473. Major Facilitator(MFS) TCDB:2.A.1.13.1 (reversible)
   2-Oxoglutarate [cytoplasm] + Butyrate [extracellular] => 2-Oxoglutarate [extracellular] + Butyrate [cytoplasm]
   Genes: Slc16a1
   MetaNetX MNXR106008

1474. Major Facilitator(MFS) TCDB:2.A.1.13.1
   2-Oxoglutarate [extracellular] + All-Trans-Retinoate [cytoplasm] => 2-Oxoglutarate [cytoplasm] + All-Trans-Retinoate [extracellular]
   Genes: Slc16a1
   MetaNetX MNXR106009

1475. Major Facilitator(MFS) TCDB:2.A.1.13.1 (reversible)
   2-Oxoglutarate [cytoplasm] + All-Trans-Retinoate [extracellular] => 2-Oxoglutarate [extracellular] + All-Trans-Retinoate [cytoplasm]
   Genes: Slc16a1
   MetaNetX MNXR106009

1476. Major Facilitator(MFS) TCDB:2.A.1.13.1
   Pyruvate [extracellular] + All-Trans-Retinoate [cytoplasm] => Pyruvate [cytoplasm] + All-Trans-Retinoate [extracellular]
   Genes: Slc16a1
   MetaNetX MNXR106001

1477. Major Facilitator(MFS) TCDB:2.A.1.13.1 (reversible)
   Propionate [extracellular] + Pyruvate [cytoplasm] => Propionate [cytoplasm] + Pyruvate [extracellular]
   Genes: Slc16a1
   MetaNetX MNXR105998

1478. Propionate Transport by Smct1 (reversible)
   Sodium [cytoplasm] + Propionate [cytoplasm] => Sodium [extracellular] + Propionate [extracellular]
   Genes: Slc5a8

1479. Propionate Transport by Smct1
   Sodium [extracellular] + Propionate [extracellular] => Sodium [cytoplasm] + Propionate [cytoplasm]
   Genes: Slc5a8

1480. Major Facilitator(MFS) TCDB:2.A.1.13.1
   Propionate [cytoplasm] + Pyruvate [extracellular] => Propionate [extracellular] + Pyruvate [cytoplasm]
   Genes: Slc16a1
   MetaNetX MNXR105998

1481. Propionate transport, diffusion
   Propionate [extracellular] => Propionate [cytoplasm]
   MetaNetX MNXR103094

1482. Major Facilitator(MFS) TCDB:2.A.1.13.1 (reversible)
   (S)-Lactate [extracellular] + Propionate [cytoplasm] => (S)-Lactate [cytoplasm] + Propionate [extracellular]
   Genes: Slc16a1
   MetaNetX MNXR106023

1483. Transport of 15-Keto-Prostaglandin F2A, Lactate Antiport (reversible)
   15-Keto-Prostaglandin F2A [extracellular] + (S)-Lactate [cytoplasm] => 15-Keto-Prostaglandin F2A [cytoplasm] + (S)-Lactate [extracellular]

1484. Transport of 15-Keto-Prostaglandin F2A, Lactate Antiport
   15-Keto-Prostaglandin F2A [cytoplasm] + (S)-Lactate [extracellular] => 15-Keto-Prostaglandin F2A [extracellular] + (S)-Lactate [cytoplasm]

1485. Transport of Prostaglandin A2, Lactate Antiport (reversible)
   Prostaglandin-A2 [extracellular] + (S)-Lactate [cytoplasm] => Prostaglandin-A2 [cytoplasm] + (S)-Lactate [extracellular]

Subsystem: Transport, extracellular